# Folate biosynthesis - Francisella tularensis subsp. holarctica 425
KEGG pathway ftz00790
Organism: Francisella tularensis subsp. holarctica 425 (Prokaryotes > Bacteria > other Gammaproteobacteria > Francisella)
Genes are placed on KEGG's reference pathway by orthology. The organism may not use every step.
Class: Metabolism > Metabolism of cofactors and vitamins

[Tetrahydrofolate biosynthesis, GTP => THF (module M00126, partly present)]
1) GTP => Formamidopyrimidine nucleoside triphosphate. GTP + H2O <=> Formamidopyrimidine nucleoside triphosphate (R00428, EC 3.5.4.16). Catalysed by GTP cyclohydrolase IA: CH68_1357.
2) Formamidopyrimidine nucleoside triphosphate => 2,5-Diaminopyrimidine nucleoside triphosphate. Formamidopyrimidine nucleoside triphosphate + H2O <=> 2,5-Diaminopyrimidine nucleoside triphosphate + Formate (R05046, EC 3.5.4.16). Catalysed by GTP cyclohydrolase IA: CH68_1357.
3) 2,5-Diaminopyrimidine nucleoside triphosphate <=> 2,5-Diamino-6-(5'-triphosphoryl-3',4'-trihydroxy-2'-oxopentyl)-amino-4-oxopyrimidine (R05048, EC 3.5.4.16). Catalysed by GTP cyclohydrolase IA: CH68_1357.
4) 2,5-Diamino-6-(5'-triphosphoryl-3',4'-trihydroxy-2'-oxopentyl)-amino-4-oxopyrimidine => 7,8-Dihydroneopterin 3'-triphosphate. 7,8-Dihydroneopterin 3'-triphosphate + H2O <=> 2,5-Diamino-6-(5'-triphosphoryl-3',4'-trihydroxy-2'-oxopentyl)-amino-4-oxopyrimidine (R04639, EC 3.5.4.16). Catalysed by GTP cyclohydrolase IA: CH68_1357.
5) 7,8-Dihydroneopterin 3'-triphosphate => Dihydroneopterin phosphate. Reaction R04638. No gene is listed for this step.
6) Dihydroneopterin phosphate => 7,8-Dihydroneopterin. Reaction R04621. No gene is listed for this step.
7) 7,8-Dihydroneopterin => 6-(Hydroxymethyl)-7,8-dihydropterin. 7,8-Dihydroneopterin <=> Glycolaldehyde + 6-(Hydroxymethyl)-7,8-dihydropterin (R03504, EC 4.1.2.25). Catalysed by 7,8-dihydroneopterin aldolase/epimerase/oxygenase: CH68_1369.
8) 6-(Hydroxymethyl)-7,8-dihydropterin => 6-Hydroxymethyl-7,8-dihydropterin diphosphate. ATP + 6-(Hydroxymethyl)-7,8-dihydropterin <=> AMP + 6-Hydroxymethyl-7,8-dihydropterin diphosphate (R03503, EC 2.7.6.3). Catalysed by 2-amino-4-hydroxy-6-hydroxymethyldihydropteridine diphosphokinase / dihydropteroate synthase: folK (CH68_1370).
9) From the product of step 7: 6-(Hydroxymethyl)-7,8-dihydropterin => Dihydropteroate. 6-(Hydroxymethyl)-7,8-dihydropterin + 4-Aminobenzoate <=> Dihydropteroate + H2O (R03066, EC 2.5.1.15). Catalysed by 2-amino-4-hydroxy-6-hydroxymethyldihydropteridine diphosphokinase / dihydropteroate synthase: folK.
10) From the product of step 8: 6-Hydroxymethyl-7,8-dihydropterin diphosphate => Dihydropteroate. 6-Hydroxymethyl-7,8-dihydropterin diphosphate + 4-Aminobenzoate <=> Diphosphate + Dihydropteroate (R03067, EC 2.5.1.15). Catalysed by 2-amino-4-hydroxy-6-hydroxymethyldihydropteridine diphosphokinase / dihydropteroate synthase: folK.
11) Dihydropteroate => Dihydrofolate. ATP + Dihydropteroate + L-Glutamate <=> ADP + Orthophosphate + Dihydrofolate (R02237, EC 6.3.2.12, 6.3.2.17). Catalysed by dihydrofolate synthase / folylpolyglutamate synthase: folC (CH68_1416).
12) Dihydrofolate <=> Tetrahydrofolate. Tetrahydrofolate + NAD+ <=> Dihydrofolate + NADH + H+ (R00936, EC 1.5.1.3). Catalysed by dihydrofolate reductase: dfrA (CH68_236). Alternatively: Tetrahydrofolate + NADP+ <=> Dihydrofolate + NADPH + H+ (R00939, EC 1.5.1.3). Catalysed by dihydrofolate reductase: dfrA.

[Further reactions]
  GTP => 2,5-Diamino-6-(5-phospho-D-ribosylamino)pyrimidin-4(3H)-one. GTP + 4 H2O <=> Formate + 2,5-Diamino-6-(5-phospho-D-ribosylamino)pyrimidin-4(3H)-one + 2 Orthophosphate (R00425, EC 3.5.4.25). Catalysed by 3,4-dihydroxy 2-butanone 4-phosphate synthase / GTP cyclohydrolase II: ribB (CH68_69).
  7,8-Dihydroneopterin => 7,8-Dihydroxanthopterin. 7,8-Dihydroneopterin + Oxygen <=> 7,8-Dihydroxanthopterin + Formate + Glycolaldehyde (R11037, EC 1.13.11.81). Catalysed by 7,8-dihydroneopterin aldolase/epimerase/oxygenase: CH68_1369.
  7,8-Dihydroneopterin <=> 7,8-Dihydromonapterin (R11073, EC 5.1.99.8). Catalysed by 7,8-dihydroneopterin aldolase/epimerase/oxygenase: CH68_1369.
  Dihydrofolate <=> Folate. Dihydrofolate + NAD+ <=> Folate + NADH + H+ (R02235, EC 1.5.1.3). Catalysed by dihydrofolate reductase: dfrA.
  Folate => Tetrahydrofolate. Tetrahydrofolate + 2 NAD+ <=> Folate + 2 NADH + 2 H+ (R00937, EC 1.5.1.3). Catalysed by dihydrofolate reductase: dfrA.
  Tetrahydrofolate <=> THF-L-glutamate. ATP + Tetrahydrofolate + L-Glutamate <=> ADP + Orthophosphate + THF-L-glutamate (R00942, EC 6.3.2.17). Catalysed by dihydrofolate synthase / folylpolyglutamate synthase: folC.
  Folate => Tetrahydrofolate. Tetrahydrofolate + 2 NADP+ <=> Folate + 2 NADPH + 2 H+ (R00940, EC 1.5.1.3). Catalysed by dihydrofolate reductase: dfrA.
  Dihydrofolate <=> Folate. Dihydrofolate + NADP+ <=> Folate + NADPH + H+ (R02236, EC 1.5.1.3). Catalysed by dihydrofolate reductase: dfrA.
  7,8-Dihydrobiopterin => Tetrahydrobiopterin. Tetrahydrobiopterin + NADP+ <=> 7,8-Dihydrobiopterin + NADPH + H+ (R11765, EC 1.5.1.3). Catalysed by dihydrofolate reductase: dfrA.
  Chorismate => 4-Amino-4-deoxychorismate. Chorismate + L-Glutamine <=> 4-Amino-4-deoxychorismate + L-Glutamate (R01716, EC 2.6.1.85). Catalysed by para-aminobenzoate synthetase / 4-amino-4-deoxychorismate lyase: pabB (CH68_1367).
  4-Amino-4-deoxychorismate => 4-Aminobenzoate. 4-Amino-4-deoxychorismate <=> 4-Aminobenzoate + Pyruvate (R05553, EC 4.1.3.38). Catalysed by para-aminobenzoate synthetase / 4-amino-4-deoxychorismate lyase: pabB.
  THF-polyglutamate <=> THF-polyglutamate. ATP + THF-polyglutamate(n) + L-Glutamate <=> ADP + Orthophosphate + THF-polyglutamate(n+1) (R04241, EC 6.3.2.17). Catalysed by dihydrofolate synthase / folylpolyglutamate synthase: folC.

[Compounds on the reference map, across all species]
GTP; Tetrahydrofolate; 5-Phospho-alpha-D-ribose 1-diphosphate; 4-Hydroxybenzoate; Chorismate; Glycolaldehyde; Dihydrobiopterin; Tetrahydrobiopterin; Dihydrofolate; Folate; 4-Aminobenzoate; Sepiapterin; Dihydropteroate; 5,6,7,8-Tetrahydromethanopterin; 6-(Hydroxymethyl)-7,8-dihydropterin; 2,5-Diamino-6-(5-phospho-D-ribosylamino)pyrimidin-4(3H)-one; Pyrimidodiazepine; 7,8-Dihydrobiopterin; THF-polyglutamate; 6-Pyruvoyltetrahydropterin; 6-Lactoyl-5,6,7,8-tetrahydropterin; 6-Hydroxymethyl-7,8-dihydropterin diphosphate; 7,8-Dihydroneopterin; 7,8-Dihydroneopterin 3'-triphosphate; Formamidopyrimidine nucleoside triphosphate; 2,5-Diaminopyrimidine nucleoside triphosphate; Molybdopterin; Dihydroneopterin phosphate; Neopterin; 7,8-Dihydromethanopterin; 2,5-Diamino-6-(5'-triphosphoryl-3',4'-trihydroxy-2'-oxopentyl)-amino-4-oxopyrimidine; Biopterin; THF-L-glutamate; 4-Amino-4-deoxychorismate; 4a-Hydroxytetrahydrobiopterin; 7-Cyano-7-carbaguanine; 7-Aminomethyl-7-carbaguanine; Molybdoenzyme molybdenum cofactor; Precursor Z; Tetrahydrosarcinapterin; Adenylated molybdopterin; Guanylyl molybdenum cofactor; 6-Carboxy-5,6,7,8-tetrahydropterin; 7-Carboxy-7-carbaguanine; L-threo-Tetrahydrobiopterin; 4-(beta-D-Ribofuranosyl)aniline 5'-phosphate; N-[(7,8-Dihydropterin-6-yl)methyl]-4-(beta-D-ribofuranosyl)aniline 5'-phosphate; 7,8-Dihydroneopterin 2'-phosphate; 7,8-Dihydroneopterin 2',3'-cyclic phosphate; 5,6,7,8-Tetrahydromonapterin; 7,8-Dihydromonapterin; 7,8-Dihydroxanthopterin; 7,8-Dihydromonapterin 3'-triphosphate; 4-(beta-D-Ribofuranosyl)phenol 5'-phosphate; (8S)-3',8-Cyclo-7,8-dihydroguanosine 5'-triphosphate; Cytidylyl molybdenum cofactor; Thio-molybdenum cofactor; 6-(1'-Hydroxy-2'-oxopropyl)-tetrahydropterin

[Related pathways]
  Purine metabolism; Benzoate degradation; Phenylalanine, tyrosine and tryptophan biosynthesis; One carbon pool by folate; Methane metabolism
